blankName (saracardoso/Metabolic_Models): Glycosylphosphatidylinositol (GPI)-anchor biosynthesis
Organism: Homo sapiens
29 reactions and 25 genes.

reaction | equation | compartment | EC | gene rule | PMID
MAR08379 | PI pool + UDP-N-acetylglucosamine -> H+ + N-acetyl-D-glucosaminylphosphatidylinositol + UDP | cytosol | 2.4.1.198 | (PIGQ and PIGH and PIGC and PIGA) or HERC3 or PYURF or PIGP or PIGY | -
MAR08380 | H2O + N-acetyl-D-glucosaminylphosphatidylinositol -> 6-(alpha-D-glucosaminyl)-1-phosphatidyl-1D-myo-inositol + acetate | cytosol | 3.5.1.89 | PIGL | -
MAR08381 | 6-(alpha-D-glucosaminyl)-1-phosphatidyl-1D-myo-inositol + palmitoyl-CoA -> CoA + glucosaminyl-acylphosphatidylinositol | cytosol | 2.3.-.- | PIGW | -
MAR07185 | PI pool + UDP-N-acetylglucosamine -> H+ + N-acetyl-D-glucosaminylphosphatidylinositol + UDP | endoplasmic reticulum | 2.4.1.198 | (PIGQ and PIGH and PIGC and PIGA) or HERC3 or PYURF or PIGP or PIGY | -
MAR07186 | H2O + N-acetyl-D-glucosaminylphosphatidylinositol -> 6-(alpha-D-glucosaminyl)-1-phosphatidyl-1D-myo-inositol + acetate | endoplasmic reticulum | 3.5.1.89 | PIGL | -
MAR07187 | 6-(alpha-D-glucosaminyl)-1-phosphatidyl-1D-myo-inositol + palmitoyl-CoA -> CoA + glucosaminyl-acylphosphatidylinositol | endoplasmic reticulum | 2.3.-.- | PIGW | -
MAR08383 | dolichyl-phosphate-D-mannose + glucosaminyl-acylphosphatidylinositol -> dolichyl-phosphate + H+ + mgacpail heparan sulfate | endoplasmic reticulum | 2.4.1.- | PIGM and PIGX | -
MAR08384 | dolichyl-phosphate-D-mannose + mgacpail heparan sulfate -> dolichyl-phosphate + H+ + m2gacpail heparan sulfate | endoplasmic reticulum | 2.4.1.- | PIGV | -
MAR08385 | dolichyl-phosphate-D-mannose + m2gacpail heparan sulfate -> dolichyl-phosphate + H+ + m3gacpail heparan sulfate | endoplasmic reticulum | 2.4.1.- | PIGB | -
MAR08393 | m3gacpail heparan sulfate + PE-LD pool -> 1,2-diacylglycerol-LD-PE pool + em3gacpail heparan sulfate | endoplasmic reticulum | - | PIGF or PIGO or PIGG | -
MAR08395 | em3gacpail heparan sulfate + PE-LD pool -> 1,2-diacylglycerol-LD-PE pool + emem2gacpail heparan sulfate | endoplasmic reticulum | - | PIGF or PIGG | -
MAR08399 | emem2gacpail heparan sulfate + PE-LD pool -> 1,2-diacylglycerol-LD-PE pool + gpi heparan sulfate | endoplasmic reticulum | 2.7.-.- | PIGN | -
MAR08404 | glycophosphatidylinositol-(GPI)-anchored-protein-precursor + gpi heparan sulfate -> gpi_prot heparan sulfate + gpi_sig | endoplasmic reticulum | - | PIGS and PIGU and PIGT and PIGK and GPAA1 | -
MAR08405 | gpi_prot heparan sulfate + H2O -> dgpi_prot heparan sulfate + H+ + palmitate | endoplasmic reticulum | 3.1.-.- | PGAP1 | -
MAR08397 | em3gacpail heparan sulfate + PE-LD pool -> 1,2-diacylglycerol-LD-PE pool + em2emgacpail heparan sulfate | endoplasmic reticulum | 2.7.-.- | PIGN | -
MAR08390 | dolichyl-phosphate-D-mannose + em2emgacpail heparan sulfate -> dolichyl-phosphate + H+ + mem2emgacpail heparan sulfate | endoplasmic reticulum | 2.4.1.- | PIGZ | -
MAR08407 | glycophosphatidylinositol-(GPI)-anchored-protein-precursor + mem2emgacpail heparan sulfate -> gpi_sig + mem2emgacpail_prot heparan sulfate | endoplasmic reticulum | - | PIGS and PIGU and PIGT and PIGK and GPAA1 | -
MAR08398 | em2emgacpail heparan sulfate + PE-LD pool -> 1,2-diacylglycerol-LD-PE pool + gpi heparan sulfate | endoplasmic reticulum | - | PIGF or PIGG | -
MAR08402 | em2emgacpail heparan sulfate + glycophosphatidylinositol-(GPI)-anchored-protein-precursor -> em2emgacpail_prot heparan sulfate + gpi_sig | endoplasmic reticulum | - | PIGS and PIGU and PIGT and PIGK and GPAA1 | -
MAR08403 | em2emgacpail_prot heparan sulfate + H2O -> dem2emgacpail_prot heparan sulfate + H+ + palmitate | endoplasmic reticulum | 3.1.-.- | PGAP1 | -
MAR08394 | m3gacpail heparan sulfate + PE-LD pool -> 1,2-diacylglycerol-LD-PE pool + m2emgacpail heparan sulfate | endoplasmic reticulum | 2.7.-.- | PIGN | -
MAR08389 | dolichyl-phosphate-D-mannose + m2emgacpail heparan sulfate -> dolichyl-phosphate + H+ + m3emgacpail heparan sulfate | endoplasmic reticulum | 2.4.1.- | PIGZ | -
MAR08401 | m3emgacpail heparan sulfate + PE-LD pool -> 1,2-diacylglycerol-LD-PE pool + mem2emgacpail heparan sulfate | endoplasmic reticulum | - | PIGF or PIGO or PIGG | -
MAR08396 | m2emgacpail heparan sulfate + PE-LD pool -> 1,2-diacylglycerol-LD-PE pool + em2emgacpail heparan sulfate | endoplasmic reticulum | - | PIGF or PIGO or PIGG | -
MAR08406 | glycophosphatidylinositol-(GPI)-anchored-protein-precursor + m3gacpail heparan sulfate -> gpi_sig + m3gacpail_prot heparan sulfate | endoplasmic reticulum | - | PIGS and PIGU and PIGT and PIGK and GPAA1 | -
MAR08392 | m2gacpail heparan sulfate + PE-LD pool -> 1,2-diacylglycerol-LD-PE pool + memgacpail heparan sulfate | endoplasmic reticulum | 2.7.-.- | PIGN | -
MAR08388 | dolichyl-phosphate-D-mannose + memgacpail heparan sulfate -> dolichyl-phosphate + H+ + m2emgacpail heparan sulfate | endoplasmic reticulum | 2.4.1.- | PIGB | -
MAR08391 | mgacpail heparan sulfate + PE-LD pool -> 1,2-diacylglycerol-LD-PE pool + emgacpail heparan sulfate | endoplasmic reticulum | 2.7.-.- | PIGN | -
MAR08387 | dolichyl-phosphate-D-mannose + emgacpail heparan sulfate -> dolichyl-phosphate + H+ + memgacpail heparan sulfate | endoplasmic reticulum | 2.4.1.- | PIGV | -